1305849.3 (emmamglass/PATHGENN): D-Alanine metabolism
Organism: Enterococcus faecium Aus0085
3 reactions and 7 genes.
The model file names no subsystems; reactions are grouped by the subsystem or pathway that their identifiers have in BiGG, VMH, KEGG or MetaCyc, so a group may be only a fragment of its pathway.
Identifiers like rrs:RoseRS_2559 are KEGG genes, often of other species, which seem to stand in for this genome's matching genes.

1. ALAR, EC 5.1.1.1
   L-Alanine <=> D-Alanine  (cytosol)
   Genes: rrs:RoseRS_2559 or ckp:ckrop_1741 or efc:EFAU004_00220

2. ALAALAr, EC 6.3.2.4
   ATP + 2 D-Alanine => Ala-Ala + ADP + Phosphate + H+  (cytosol)
   Genes: efc:EFAU004_00216 or elm:ELI_4118

3. D-Alanine:poly(ribitol phosphate) ligase (AMP-forming), EC 6.1.1.13
   (Ribitol phosphate)n + ATP + D-Alanine <=> O-D-Alanyl-poly(ribitol phosphate) + PPi + AMP + H+  (cytosol)
   Genes: efc:EFAU004_00727 or efc:EFAU004_00725

Genes: rrs:RoseRS_2559, ckp:ckrop_1741, efc:EFAU004_00220, efc:EFAU004_00216, elm:ELI_4118, efc:EFAU004_00727, efc:EFAU004_00725